Shigellosis - Klebsiella sp. M5al
KEGG pathway klm05131
Organism: Klebsiella sp. M5al (Prokaryotes > Bacteria > Enterobacteria > Klebsiella)
Derived from the reference map by orthology, which does not show that the pathway is active here.
Only part of this genome's gene assignments is listed here.
Class: Human Diseases > Infectious disease: bacterial

Genes
BWI76_02060: fimbrial protein [K07345]
fimA (BWI76_23555): type-1 fimbrial protein subunit A [K07345]
